One subsystem of Path2Models BMID000000141042, a genome-scale metabolic model of Pseudomonas fluorescens F113: 19 reactions and 26 genes.
The model assigns no subsystems; reactions are grouped by the KEGG pathway of their KEGG reaction, so a group may be only a fragment of its pathway. Arrows are two-way because the pipeline did not curate directions.

- H(+) + CoA + (3S)-3-hydroxy-3-methylglutaryl-CoA(5-) <=> acetoacetyl-CoA(4-) + H2O + acetyl-CoA(4-) in the intracellular. acetyl-CoA:acetoacetyl-CoA C-acetyltransferase (thioester-hydrolysing, carboxymethyl-forming) (EC 2.3.3.10, 4.1.3.5), encoded by PSF113_2462.
- CoA + acetoacetyl-CoA(4-) <=> 2 acetyl-CoA(4-) in the intracellular. Acetyl-CoA:acetyl-CoA C-acetyltransferase (EC 2.3.1.16, 2.3.1.9), encoded by PSF113_0676 or PSF113_1619 or PSF113_2461 or PSF113_2851 or PSF113_3207 or PSF113_3350 or PSF113_3468 or PSF113_4101.
- H(+) + pyruvate + D-glyceraldehyde 3-phosphate <=> CO(2) + 1-deoxy-D-xylulose 5-phosphate(2-) in the intracellular. 1-Deoxy-D-xylulose-5-phosphate pyruvate-lyase (carboxylating) (EC 2.2.1.7), encoded by PSF113_5228 or MetaCyc_GJXA_5262_MONOMER.
- H(+) + NADPH + 1-deoxy-D-xylulose 5-phosphate(2-) <=> 2-C-methyl-D-erythritol 4-phosphate(2-) + NADP(+) in the intracellular. 1-Deoxy-D-xylulose-5-phosphate isomeroreductase (EC 1.1.1.267), encoded by PSF113_1139 or MetaCyc_GJXA_1155_MONOMER.
- H(+) + diphosphate(3-) + 4-CDP-2-C-methyl-D-erythritol(2-) <=> H(+) + 2-C-methyl-D-erythritol 4-phosphate(2-) + CTP(3-) in the intracellular. CTP: 2-C-Methyl-D-erythritol 4-phosphate cytidylyltransferase (EC 2.7.7.60), encoded by PSF113_1155 or MetaCyc_GJXA_1171_MONOMER.
- Dimethylallyl diphosphate + H2O + NADP(+) <=> H(+) + NADPH + 1-hydroxy-2-methyl-2-(E)-butenyl 4-diphosphate in the intracellular. dimethyallyl diphosphate:NADP+ oxidoreductase (EC 1.17.1.2), encoded by PSF113_5038 or MetaCyc_GJXA_5071_MONOMER.
- H(+) + 2-C-methyl-D-erythritol 2,4-cyclic diphosphate(2-) + 2 reduced ferredoxin <=> 2 oxidized ferredoxin + H2O + 1-hydroxy-2-methyl-2-(E)-butenyl 4-diphosphate in the intracellular. (E)-4-hydroxy-3-methylbut-2-en-1-yl-diphosphate:oxidized ferredoxin oxidoreductase (hydrating) (EC 1.17.7.1), encoded by PSF113_1023.
- Dimethylallyl diphosphate + H2O + NAD(+) <=> H(+) + NADH(2-) + 1-hydroxy-2-methyl-2-(E)-butenyl 4-diphosphate in the intracellular. R08210 (EC 1.17.1.2), encoded by PSF113_5038.
- H2O + NADP(+) + Isopentenyl diphosphate <=> H(+) + NADPH + 1-hydroxy-2-methyl-2-(E)-butenyl 4-diphosphate in the intracellular. isopentenyl-diphosphate:NAD(P)+ oxidoreductase (EC 1.17.1.2), encoded by PSF113_5038 or MetaCyc_GJXA_5071_MONOMER.
- H2O + NAD(+) + Isopentenyl diphosphate <=> H(+) + NADH(2-) + 1-hydroxy-2-methyl-2-(E)-butenyl 4-diphosphate in the intracellular. isopentenyl-diphosphate:NAD+ oxidoreductase (EC 1.17.1.2), encoded by PSF113_5038.
- H(+) + (2E,6E)-farnesal + NADPH <=> (2E,6E)-farnesol + NADP(+) in the intracellular. 2-trans,6-trans-farnesol:NADP+ 1-oxidoreductase (EC 1.1.1.216), no gene assigned.
- H(+) + 4-CDP-2-C-methyl-D-erythritol 2-phosphate + ADP <=> 4-CDP-2-C-methyl-D-erythritol(2-) + ATP in the intracellular. ATP:4-(Cytidine 5'-diphospho)-2-C-methyl-D-erythritol 2-phosphotransferase (EC 2.7.1.148), encoded by PSF113_4930 or MetaCyc_GJXA_4961_MONOMER.
- 4-CDP-2-C-methyl-D-erythritol 2-phosphate <=> 2-C-methyl-D-erythritol 2,4-cyclic diphosphate(2-) + CMP in the intracellular. 2-Phospho-4-(cytidine 5'-diphospho)-2-C-methyl-D-erythritol CMP-lyase (cyclizing) (EC 4.6.1.12), encoded by PSF113_1159 or MetaCyc_GJXA_1175_MONOMER.
- Dimethylallyl diphosphate <=> Isopentenyl diphosphate in the intracellular. Isopentenyl-diphosphate delta3-delta2-isomerase (EC 5.3.3.2), no gene assigned.
- Dimethylallyl diphosphate + Isopentenyl diphosphate <=> Geranyl diphosphate + diphosphate(3-) in the intracellular. GPPSYN-RXN (EC 2.5.1.1, 2.5.1.10, 2.5.1.29), encoded by PSF113_5227.
- Geranyl diphosphate + Isopentenyl diphosphate <=> diphosphate(3-) + Farnesyl diphosphate in the intracellular. Geranyl-diphosphate:isopentenyl-diphosphate geranyltrans-transferase (EC 2.5.1.1, 2.5.1.10, 2.5.1.29), encoded by PSF113_5227.
- Farnesyl diphosphate + 8 Isopentenyl diphosphate <=> 8 diphosphate(3-) + Undecaprenyl diphosphate in the intracellular. (2E,6E)-farnesyl-diphosphate:isopentenyl-diphosphate cistransferase (adding 8 isopentenyl units) (EC 2.5.1.31), encoded by PSF113_1137 or MetaCyc_GJXA_1520_MONOMER.
- Farnesyl diphosphate + Isopentenyl diphosphate <=> diphosphate(3-) + Geranylgeranyl diphosphate in the intracellular. trans,trans-Farnesyl-diphosphate:isopentenyl-diphosphate farnesyltranstransferase (EC 2.5.1.29), encoded by PSF113_5227.
- Farnesyl diphosphate + 5 Isopentenyl diphosphate <=> 5 diphosphate(3-) + all-trans-Octaprenyl diphosphate in the intracellular. (2E,6E)-farnesyl-diphosphate:isopentenyl-diphosphate farnesyltranstransferase (adding 5 isopentenyl units) (EC 2.5.1.90), encoded by PSF113_5051.

Genes: PSF113_0676, PSF113_1619, PSF113_2461, PSF113_2851, PSF113_3207, PSF113_3350, PSF113_3468, PSF113_4101, PSF113_2462, PSF113_5228, MetaCyc_GJXA_5262_MONOMER, PSF113_1139, MetaCyc_GJXA_1155_MONOMER, PSF113_1155, MetaCyc_GJXA_1171_MONOMER, PSF113_4930, MetaCyc_GJXA_4961_MONOMER, PSF113_1159, MetaCyc_GJXA_1175_MONOMER, PSF113_1023, PSF113_5038, MetaCyc_GJXA_5071_MONOMER, PSF113_5227, PSF113_1137, MetaCyc_GJXA_1520_MONOMER, PSF113_5051

Subsystem: Terpenoid backbone biosynthesis